One subsystem of Path2Models BMID000000142078, a genome-scale metabolic model of Dehalococcoides mccartyi BTF08: 1 reaction and 7 genes.
The model assigns no subsystems; reactions are grouped by the KEGG pathway of their KEGG reaction, so a group may be only a fragment of its pathway. Arrows are two-way because the pipeline did not curate directions.

1. R08034, EC 1.12.7.2, 1.12.99.6, 1.2.7.1, 1.2.7.4, 1.2.99.2, 2.1.1.245
   2,4-Diamino-6-nitrotoluene <=> 2,4-Diamino-6-hydroxylaminotoluene  (intracellular)
   Genes: btf_645 or btf_646 or btf_647 or btf_648 or btf_1034 or btf_72 or btf_73

Subsystem: Nitrotoluene degradation